Magnetospirillum_magneticum_AMB-1_SEED_model (yw595/SEED): Tryptophan synthesis
Organism: Paramagnetospirillum magneticum
9 reactions and 8 genes.

1. Chorismate pyruvate-lyase (amino-accepting), EC 4.1.3.27
   L-Glutamine + Chorismate => Pyruvate + L-Glutamate + H+ + Anthranilate  (cytosol)
   Genes: peg.1590 and peg.2547

2. N-(5-Phospho-D-ribosyl)anthranilate:pyrophosphate, EC 2.4.2.18
   Anthranilate + PRPP => PPi + N-5-phosphoribosyl-anthranilate  (cytosol)
   Genes: peg.2548

3. N-(5-Phospho-beta-D-ribosyl)anthranilate ketol-isomerase, EC 5.3.1.24
   N-5-phosphoribosyl-anthranilate <=> 1-(2-carboxyphenylamino)-1-deoxyribulose 5-phosphate  (cytosol)
   Genes: peg.3594

4. 1-(2-Carboxyphenylamino)-1-deoxy-D-ribulose-5-phosphate, EC 4.1.1.48
   H+ + 1-(2-carboxyphenylamino)-1-deoxyribulose 5-phosphate => H2O + CO2 + Indoleglycerol phosphate  (cytosol)
   Genes: peg.2549

5. L-Serine hydro-lyase (adding indoleglycerol-phosphate), EC 4.2.1.20
   L-Serine + Indoleglycerol phosphate <=> H2O + L-Tryptophan + Glyceraldehyde3-phosphate  (cytosol)
   Genes: peg.3604 and peg.3605

6. L-Serine hydro-lyase (adding indoleglycerol-phosphate), EC 4.2.1.122, 4.2.1.20
   L-Serine + indol <=> H2O + L-Tryptophan  (cytosol)
   Genes: peg.3604 and peg.3605

7. (1S,2R)-1-C-(indol-3-yl)glycerol 3-phosphate, EC 4.2.1.20
   Indoleglycerol phosphate <=> Glyceraldehyde3-phosphate + indol  (cytosol)
   Genes: peg.3604 and peg.3605

8. N-(5'-Phospho-D-ribosylformimino)-5-amino-1-, EC 5.3.1.16
   phosphoribosylformiminoaicar-phosphate <=> phosphoribulosylformimino-AICAR-phosphate  (cytosol)
   Genes: peg.4074

9. Chorismate pyruvate-lyase (amino-accepting), EC 4.1.3.27
   NH3 + Chorismate => H2O + Pyruvate + H+ + Anthranilate  (cytosol)
   Genes: peg.1590 and peg.2547